B2M13 (sirno/niche_expansion_data): Glycolysis / Gluconeogenesis
Organism: an organism or community that the file does not name
15 reactions and 23 genes.
The model file names no subsystems; reactions are grouped by the subsystem or pathway that their identifiers have in BiGG, VMH, KEGG or MetaCyc, so a group may be only a fragment of its pathway.

1. Alcohol dehydrogenase (ethanol, NADP), EC 1.1.1.1, 1.1.1.184, 1.1.1.2
   Ethanol + NADP+ <=> Acetaldehyde + H+ + NADPH  (cytosol)
   Genes: SEED_fig_6666666_289157_peg_3328 or SEED_fig_6666666_289157_peg_697

2. Enolase, EC 4.2.1.11
   D-Glycerate 2-phosphate <=> H2O + Phosphoenolpyruvate  (cytosol)
   Genes: SEED_fig_6666666_289157_peg_1327

3. Pyruvate kinase, EC 2.7.1.40
   ADP + H+ + Phosphoenolpyruvate => ATP + Pyruvate  (cytosol)
   Genes: SEED_fig_6666666_289157_peg_261 or SEED_fig_6666666_289157_peg_311

4. Pyruvate dehydrogenase, EC 2.3.1.12
   CoA + NAD+ + Pyruvate => Acetyl-CoA + CO2 + NADH  (cytosol)
   Genes: SEED_fig_6666666_289157_peg_1044 or SEED_fig_6666666_289157_peg_1478 or (SEED_fig_6666666_289157_peg_1044 and SEED_fig_6666666_289157_peg_1478) or (SEED_fig_6666666_289157_peg_1044 and SEED_fig_6666666_289157_peg_3024) or (SEED_fig_6666666_289157_peg_1044 and SEED_fig_6666666_289157_peg_1477 and SEED_fig_6666666_289157_peg_1478) or (SEED_fig_6666666_289157_peg_1477 and SEED_fig_6666666_289157_peg_1478 and SEED_fig_6666666_289157_peg_2127)

5. Phosphoenolpyruvate synthase, EC 2.7.9.2
   ATP + H2O + Pyruvate => AMP + 2 H+ + Phosphoenolpyruvate + Phosphate  (cytosol)
   Genes: SEED_fig_6666666_289157_peg_653

6. Glycine-cleavage complex, EC 1.8.1.4
   NAD+ + Dihydrolipolprotein => H+ + NADH + Lipoylprotein  (cytosol)
   Genes: SEED_fig_6666666_289157_peg_1044

7. Hexokinase (D-glucose:ATP), EC 2.7.1.2
   ATP + D-Glucose => ADP + D-Glucose 6-phosphate + H+  (cytosol)
   Genes: SEED_fig_6666666_289157_peg_1147

8. Glucose-6-phosphate isomerase, EC 5.3.1.9
   D-Glucose 6-phosphate <=> D-Fructose 6-phosphate  (cytosol)
   Genes: SEED_fig_6666666_289157_peg_1145 or SEED_fig_6666666_289157_peg_1657

9. Phosphofructokinase, EC 2.7.1.11
   ATP + D-Fructose 6-phosphate => ADP + D-Fructose 1,6-bisphosphate + H+  (cytosol)
   Genes: SEED_fig_6666666_289157_peg_233

10. Fructose-bisphosphate aldolase, EC 4.1.2.13
   D-Fructose 1,6-bisphosphate <=> Dihydroxyacetone phosphate + Glyceraldehyde 3-phosphate  (cytosol)
   Genes: SEED_fig_6666666_289157_peg_1579

11. Triose-phosphate isomerase, EC 5.3.1.1
   Dihydroxyacetone phosphate <=> Glyceraldehyde 3-phosphate  (cytosol)
   Genes: SEED_fig_6666666_289157_peg_2947

12. Glyceraldehyde-3-phosphate dehydrogenase, EC 1.2.1.59
   Glyceraldehyde 3-phosphate + NAD+ + Phosphate <=> 3-Phospho-D-glyceroyl phosphate + H+ + NADH  (cytosol)
   Genes: SEED_fig_6666666_289157_peg_1149 or SEED_fig_6666666_289157_peg_273 or SEED_fig_6666666_289157_peg_3342

13. Glyceraldehyde-3-phosphate dehydrogenase (NAD(P)+) (phosphorylating), EC 1.2.1.59
   3-Phospho-D-glyceroyl phosphate + H+ + NADPH => Glyceraldehyde 3-phosphate + NADP+ + Phosphate  (cytosol)
   Genes: SEED_fig_6666666_289157_peg_3342

14. Phosphoglycerate kinase, EC 2.7.2.3
   3-Phospho-D-glycerate + ATP <=> 3-Phospho-D-glyceroyl phosphate + ADP  (cytosol)
   Genes: SEED_fig_6666666_289157_peg_1578

15. Phosphoglycerate mutase, EC 5.4.2.12
   D-Glycerate 2-phosphate <=> 3-Phospho-D-glycerate  (cytosol)
   Genes: SEED_fig_6666666_289157_peg_1616 or SEED_fig_6666666_289157_peg_2835

Genes: SEED_fig_6666666_289157_peg_3328, SEED_fig_6666666_289157_peg_697, SEED_fig_6666666_289157_peg_1327, SEED_fig_6666666_289157_peg_1579, SEED_fig_6666666_289157_peg_1149, SEED_fig_6666666_289157_peg_273, SEED_fig_6666666_289157_peg_3342, SEED_fig_6666666_289157_peg_1044, SEED_fig_6666666_289157_peg_1147, SEED_fig_6666666_289157_peg_1478, SEED_fig_6666666_289157_peg_3024, SEED_fig_6666666_289157_peg_1477, SEED_fig_6666666_289157_peg_2127, SEED_fig_6666666_289157_peg_233, SEED_fig_6666666_289157_peg_1145, SEED_fig_6666666_289157_peg_1657, SEED_fig_6666666_289157_peg_1578, SEED_fig_6666666_289157_peg_1616, SEED_fig_6666666_289157_peg_2835, SEED_fig_6666666_289157_peg_653, SEED_fig_6666666_289157_peg_261, SEED_fig_6666666_289157_peg_311, SEED_fig_6666666_289157_peg_2947